Primary bile acid biosynthesis in Limosilactobacillus mucosae
Subsystem of Lactobacillus mucosae strain WCC8 (Tjmoutinho/Lactobacillus), a genome-scale metabolic model of Limosilactobacillus mucosae. It holds 6 reactions and 2 genes.
The model file names no subsystems; reactions are grouped by the subsystem or pathway that their identifiers have in BiGG, VMH, KEGG or MetaCyc, so a group may be only a fragment of its pathway.

1. chenodeoxycholoyltaurine amidohydrolase, EC 3.5.1.24, 3.5.1.74
   H2O + Taurochenodeoxycholate <-> Taurine + Chenodiol  (cytosol)
   Genes: 97478_._20_._peg_._782

2. Taurocholate amidohydrolase, EC 3.5.1.24
   H2O + Taurocholate <-> Taurine + Cholate  (cytosol)
   Genes: 97478_._20_._peg_._782

3. Glycocholate amidohydrolase, EC 3.5.1.24
   H2O + Glycocholate <-> Glycine + Cholate  (cytosol)
   Genes: 97478_._20_._peg_._782

4. Glycochenodeoxycholate amidohydrolase, EC 3.5.1.24
   H2O + Glycochenodeoxycholate <-> Glycine + Chenodiol  (cytosol)
   Genes: 97478_._20_._peg_._782

5. 3alpha,7alpha,12alpha,24-tetrahydroxy-5beta-cholestanoyl-CoA:NAD+ oxidoreductase, EC 1.1.1.35
   NAD + 3alpha,7alpha,12alpha,24-Tetrahydroxy-5beta-cholestanoyl-CoA <-> NADH + H+ + 3alpha,7alpha,12alpha-Trihydroxy-5beta-24-oxocholestanoyl-CoA  (cytosol)
   Genes: 97478_._20_._peg_._908

6. 3alpha,7alpha,24-trihydroxy-5beta-cholestanoyl-CoA:NAD+ oxidoreductase, EC 1.1.1.35
   NAD + 3alpha,7alpha,24-Trihydroxy-5beta-cholestanoyl-CoA <-> NADH + H+ + 3alpha,7alpha-Dihydroxy-5beta-24-oxocholestanoyl-CoA  (cytosol)
   Genes: 97478_._20_._peg_._908

Genes: 97478_._20_._peg_._782, 97478_._20_._peg_._908